One subsystem of ecModel of iML1515 (NBISweden/workshop_omics_integration), a genome-scale metabolic model of Escherichia coli str. K-12 substr. MG1655: 488 reactions and 215 genes (part 4 of 4).
The model file names no subsystems; reactions are grouped by the subsystem or pathway that their identifiers have in BiGG, VMH, KEGG or MetaCyc, so a group may be only a fragment of its pathway.

371. Lysophospholipase L1 (2-acylglycerophosphoethanolamine, n-C14:0) (periplasm) (No1)
   H2O [periplasm] + 1-Acyl-sn-glycero-3-phosphoethanolamine (n-C14:0) [periplasm] + 2.4582e-08 prot_P0ADA1 [cytosol] => H+ [periplasm] + Sn-Glycero-3-phosphoethanolamine [periplasm] + Tetradecanoate (n-C14:0) [periplasm]
   Genes: tesA [b0494]

372. Murein D,D-endopeptidase (murein5px4p) (periplasm) (No1)
   pmet_MDDEP3pp [periplasm] + 2.4582e-08 prot_P76190 [cytosol] => Two linked disacharide pentapeptide and tetrapeptide murein units (uncrosslinked, middle of chain) [periplasm]
   Genes: mepH [b1655]

373. Murein D,D-endopeptidase (murein5px4p) (periplasm) (No2)
   1.7361e-06 prot_P0AFV4 [cytosol] + pmet_MDDEP3pp [periplasm] => Two linked disacharide pentapeptide and tetrapeptide murein units (uncrosslinked, middle of chain) [periplasm]
   Genes: mepS [b2175]

374. Murein D,D-endopeptidase (murein5px4p) (periplasm) (No3)
   pmet_MDDEP3pp [periplasm] + 2.2222e-05 prot_P0C0T5 [cytosol] => Two linked disacharide pentapeptide and tetrapeptide murein units (uncrosslinked, middle of chain) [periplasm]
   Genes: mepA [b2328]

375. Murein D,D-endopeptidase (murein5px4p) (periplasm) (No4)
   2.4582e-08 prot_P24228 [cytosol] + pmet_MDDEP3pp [periplasm] => Two linked disacharide pentapeptide and tetrapeptide murein units (uncrosslinked, middle of chain) [periplasm]
   Genes: dacB [b3182]

376. Murein D,D-endopeptidase (murein5px4p) (periplasm) (No5)
   pmet_MDDEP3pp [periplasm] + 2.4582e-08 prot_P0AFI5 [cytosol] => Two linked disacharide pentapeptide and tetrapeptide murein units (uncrosslinked, middle of chain) [periplasm]
   Genes: pbpG [b2134]

377. Murein D,D-endopeptidase (murein5px4p) (periplasm) (No6)
   2.4582e-08 prot_P0AD70 [cytosol] + pmet_MDDEP3pp [periplasm] => Two linked disacharide pentapeptide and tetrapeptide murein units (uncrosslinked, middle of chain) [periplasm]
   Genes: ampH [b0376]

378. Murein D,D-endopeptidase (murein5px4p) (periplasm) (No7)
   pmet_MDDEP3pp [periplasm] + 2.2222e-05 prot_P0AFS9 [cytosol] => Two linked disacharide pentapeptide and tetrapeptide murein units (uncrosslinked, middle of chain) [periplasm]
   Genes: mepM [b1856]

379. Murein D,D-endopeptidase (murein4px4px4p) (periplasm) (No1)
   2.4582e-08 prot_P76190 [cytosol] + pmet_MDDEP4pp [periplasm] => Three disacharide linked murein units (tetrapeptide crosslinked tetrapeptide (A2pm->D-ala), one uncrosslinked tetrapaptide) (middle of chain) [periplasm]
   Genes: mepH [b1655]

380. Murein D,D-endopeptidase (murein4px4px4p) (periplasm) (No2)
   2.4582e-08 prot_P0AD70 [cytosol] + pmet_MDDEP4pp [periplasm] => Three disacharide linked murein units (tetrapeptide crosslinked tetrapeptide (A2pm->D-ala), one uncrosslinked tetrapaptide) (middle of chain) [periplasm]
   Genes: ampH [b0376]

381. Murein D,D-endopeptidase (murein4px4px4p) (periplasm) (No3)
   2.2222e-05 prot_P0C0T5 [cytosol] + pmet_MDDEP4pp [periplasm] => Three disacharide linked murein units (tetrapeptide crosslinked tetrapeptide (A2pm->D-ala), one uncrosslinked tetrapaptide) (middle of chain) [periplasm]
   Genes: mepA [b2328]

382. Murein D,D-endopeptidase (murein4px4px4p) (periplasm) (No4)
   2.4582e-08 prot_P24228 [cytosol] + pmet_MDDEP4pp [periplasm] => Three disacharide linked murein units (tetrapeptide crosslinked tetrapeptide (A2pm->D-ala), one uncrosslinked tetrapaptide) (middle of chain) [periplasm]
   Genes: dacB [b3182]

383. Murein D,D-endopeptidase (murein4px4px4p) (periplasm) (No5)
   2.4582e-08 prot_P0AFI5 [cytosol] + pmet_MDDEP4pp [periplasm] => Three disacharide linked murein units (tetrapeptide crosslinked tetrapeptide (A2pm->D-ala), one uncrosslinked tetrapaptide) (middle of chain) [periplasm]
   Genes: pbpG [b2134]

384. Murein D,D-endopeptidase (murein4px4px4p) (periplasm) (No6)
   1.7361e-06 prot_P0AFV4 [cytosol] + pmet_MDDEP4pp [periplasm] => Three disacharide linked murein units (tetrapeptide crosslinked tetrapeptide (A2pm->D-ala), one uncrosslinked tetrapaptide) (middle of chain) [periplasm]
   Genes: mepS [b2175]

385. Murein D,D-endopeptidase (murein4px4px4p) (periplasm) (No7)
   2.2222e-05 prot_P0AFS9 [cytosol] + pmet_MDDEP4pp [periplasm] => Three disacharide linked murein units (tetrapeptide crosslinked tetrapeptide (A2pm->D-ala), one uncrosslinked tetrapaptide) (middle of chain) [periplasm]
   Genes: mepM [b1856]

386. Murein lytic transglycosylase (murein4p4p) (periplasm) (No1)
   3.2039e-07 prot_P0AEZ7 [cytosol] + pmet_MLTGY1pp [periplasm] => 2 N-Acetyl-D-glucosamine(anhydrous)N-Acetylmuramyl-tetrapeptide [periplasm]
   Genes: mltD [b0211]

387. N-Acetyl-D-glucosamine(anhydrous)N-Acetylmuramyl-tetrapeptide L,D-carboxypeptidase (periplasmic) (No1)
   H2O [periplasm] + N-Acetyl-D-glucosamine(anhydrous)N-Acetylmuramyl-tetrapeptide [periplasm] + 1.7361e-06 prot_P0AFV4 [cytosol] => N-Acetyl-D-glucosamine(anhydrous)N-Acetylmuramyl-tripeptide [periplasm] + D-Alanine [periplasm]
   Genes: mepS [b2175]

388. Murein lytic transglycosylase (murein4p4p) (periplasm) (No2)
   3.2039e-07 prot_P0C960 [cytosol] + pmet_MLTGY1pp [periplasm] => 2 N-Acetyl-D-glucosamine(anhydrous)N-Acetylmuramyl-tetrapeptide [periplasm]
   Genes: emtA [b1193]

389. Murein lytic transglycosylase (murein4p4p) (periplasm) (No3)
   3.2039e-07 prot_P0A935 [cytosol] + pmet_MLTGY1pp [periplasm] => 2 N-Acetyl-D-glucosamine(anhydrous)N-Acetylmuramyl-tetrapeptide [periplasm]
   Genes: mltA [b2813]

390. Murein lytic transglycosylase (murein4p4p) (periplasm) (No4)
   3.2039e-07 prot_P0C066 [cytosol] + pmet_MLTGY1pp [periplasm] => 2 N-Acetyl-D-glucosamine(anhydrous)N-Acetylmuramyl-tetrapeptide [periplasm]
   Genes: mltC [b2963]

391. Murein lytic transglycosylase (murein4p4p) (periplasm) (No5)
   3.2039e-07 prot_P0AGC3 [cytosol] + pmet_MLTGY1pp [periplasm] => 2 N-Acetyl-D-glucosamine(anhydrous)N-Acetylmuramyl-tetrapeptide [periplasm]
   Genes: slt [b4392]

392. Murein lytic transglycosylase (murein4p4p) (periplasm) (No6)
   3.2039e-07 prot_P41052 [cytosol] + pmet_MLTGY1pp [periplasm] => 2 N-Acetyl-D-glucosamine(anhydrous)N-Acetylmuramyl-tetrapeptide [periplasm]
   Genes: mltB [b2701]

393. Murein lytic transglycosylase (murein4p4p) (periplasm) (No7)
   3.2039e-07 prot_P0AGC5 [cytosol] + pmet_MLTGY1pp [periplasm] => 2 N-Acetyl-D-glucosamine(anhydrous)N-Acetylmuramyl-tetrapeptide [periplasm]
   Genes: mltF [b2558]

394. Murein lytic transglycosylase (murein4p4p) (periplasm) (No8)
   3.2039e-07 prot_P28306 [cytosol] + pmet_MLTGY1pp [periplasm] => 2 N-Acetyl-D-glucosamine(anhydrous)N-Acetylmuramyl-tetrapeptide [periplasm]
   Genes: mltG [b1097]

395. Murein L,D-carboxypeptidase (murein5px3p) (periplasm) (No1)
   2.9804e-08 prot_P76193 [cytosol] + pmet_MLDCP3App [periplasm] => D-Alanyl-D-alanine [periplasm] + Two disacharide linked murein units, tripeptide crosslinked tripeptide (A2pm->A2pm) (middle of chain) [periplasm]
   Genes: ldtE [b1678]

396. Murein L,D-endopeptidase (murein3px3p) (periplasm) (No1)
   H2O [periplasm] + Two disacharide linked murein units, tripeptide crosslinked tripeptide (A2pm->A2pm) (middle of chain) [periplasm] + 2.2222e-05 prot_P0C0T5 [cytosol] => Two linked disacharide tripeptide murein units (uncrosslinked, middle of chain) [periplasm]
   Genes: mepA [b2328]

397. Murein L,D-carboxypeptidase (murein5px3p) (periplasm) (No2)
   2.9804e-08 prot_P39176 [cytosol] + pmet_MLDCP3App [periplasm] => D-Alanyl-D-alanine [periplasm] + Two disacharide linked murein units, tripeptide crosslinked tripeptide (A2pm->A2pm) (middle of chain) [periplasm]
   Genes: ldtA [b1990]

398. Murein L,D-carboxypeptidase (murein5px3p) (periplasm) (No3)
   2.9804e-08 prot_P22525 [cytosol] + pmet_MLDCP3App [periplasm] => D-Alanyl-D-alanine [periplasm] + Two disacharide linked murein units, tripeptide crosslinked tripeptide (A2pm->A2pm) (middle of chain) [periplasm]
   Genes: ldtD [b0925]

399. Murein L,D-carboxypeptidase (murein5px3p) (periplasm) (No4)
   2.9804e-08 prot_P75954 [cytosol] + pmet_MLDCP3App [periplasm] => D-Alanyl-D-alanine [periplasm] + Two disacharide linked murein units, tripeptide crosslinked tripeptide (A2pm->A2pm) (middle of chain) [periplasm]
   Genes: ldtC [b1113]

400. Murein L,D-carboxypeptidase (murein5px3p) (periplasm) (No5)
   2.9804e-08 prot_P0AAX8 [cytosol] + pmet_MLDCP3App [periplasm] => D-Alanyl-D-alanine [periplasm] + Two disacharide linked murein units, tripeptide crosslinked tripeptide (A2pm->A2pm) (middle of chain) [periplasm]
   Genes: ldtB [b0819]

401. Murein L,D-carboxypeptidase (murein4p4p) (periplasm) (No1)
   2.9804e-08 prot_P76193 [cytosol] + pmet_MLDCP1Bpp [periplasm] => D-Alanine [periplasm] + Two linked disacharide tetrapeptide and tripeptide murein units (uncrosslinked, middle of chain) [periplasm]
   Genes: ldtE [b1678]

402. Murein L,D-carboxypeptidase (murein4p4p) (periplasm) (No2)
   2.9804e-08 prot_P39176 [cytosol] + pmet_MLDCP1Bpp [periplasm] => D-Alanine [periplasm] + Two linked disacharide tetrapeptide and tripeptide murein units (uncrosslinked, middle of chain) [periplasm]
   Genes: ldtA [b1990]

403. Murein L,D-carboxypeptidase (murein4p4p) (periplasm) (No3)
   2.9804e-08 prot_P22525 [cytosol] + pmet_MLDCP1Bpp [periplasm] => D-Alanine [periplasm] + Two linked disacharide tetrapeptide and tripeptide murein units (uncrosslinked, middle of chain) [periplasm]
   Genes: ldtD [b0925]

404. Murein L,D-carboxypeptidase (murein4p4p) (periplasm) (No4)
   2.9804e-08 prot_P75954 [cytosol] + pmet_MLDCP1Bpp [periplasm] => D-Alanine [periplasm] + Two linked disacharide tetrapeptide and tripeptide murein units (uncrosslinked, middle of chain) [periplasm]
   Genes: ldtC [b1113]

405. Murein L,D-carboxypeptidase (murein4p4p) (periplasm) (No5)
   2.9804e-08 prot_P0AAX8 [cytosol] + pmet_MLDCP1Bpp [periplasm] => D-Alanine [periplasm] + Two linked disacharide tetrapeptide and tripeptide murein units (uncrosslinked, middle of chain) [periplasm]
   Genes: ldtB [b0819]

406. Phosphatidate transport via ABC system (n-C14:1, periplasm) (No1)
   1,2-ditetradec-7-enoyl-sn-glycerol 3-phosphate [cytosol] + ATP [cytosol] + H2O [cytosol] + 9.7466e-07 prot_P60752 [cytosol] => H+ [cytosol] + ADP [cytosol] + Phosphate [cytosol] + 1,2-ditetradec-7-enoyl-sn-glycerol 3-phosphate [periplasm]
   Genes: msbA [b0914]

407. Phosphatidate phosphatase (periplasmic, n-C14:1) (No1)
   H2O [periplasm] + 1,2-ditetradec-7-enoyl-sn-glycerol 3-phosphate [periplasm] + 9.5785e-07 prot_P0A924 [cytosol] => 1,2-Diacyl-sn-glycerol (ditetradec-7-enoyl, n-C14:1) [periplasm] + Phosphate [periplasm]
   Genes: pgpB [b1278]

408. Phospholipase A2 (phosphatidate, n-C14:1) (periplasm) (No1)
   H2O [periplasm] + 1,2-ditetradec-7-enoyl-sn-glycerol 3-phosphate [periplasm] + 3.3069e-06 prot_P0A921 [cytosol] => H+ [periplasm] + Tetradecenoate (n-C14:1) [periplasm] + 1-tetradec-7-enoyl-sn-glycerol 3-phosphate [periplasm]
   Genes: pldA [b3821]

409. Lysophospholipase L1 (2-acylglycerophosphotidate, n-C14:1) (periplasm) (No1)
   H2O [periplasm] + 1-tetradec-7-enoyl-sn-glycerol 3-phosphate [periplasm] + 2.4582e-08 prot_P0ADA1 [cytosol] => H+ [periplasm] + Tetradecenoate (n-C14:1) [periplasm] + Glycerol 3-phosphate [periplasm]
   Genes: tesA [b0494]

410. Phospholipase A1 (phosphatidate, n-C14:1) (periplasm) (No1)
   H2O [periplasm] + 1,2-ditetradec-7-enoyl-sn-glycerol 3-phosphate [periplasm] + 3.3069e-06 prot_P0A921 [cytosol] => 2-tetradec-7-enoyl-sn-glycerol 3-phosphate [periplasm] + Tetradecenoate (n-C14:1) [periplasm]
   Genes: pldA [b3821]

411. Phosphatidate transport via ABC system (n-C16:1, periplasm) (No1)
   ATP [cytosol] + 1,2-dihexadec-9-enoyl-sn-glycerol 3-phosphate [cytosol] + H2O [cytosol] + 9.7466e-07 prot_P60752 [cytosol] => H+ [cytosol] + ADP [cytosol] + Phosphate [cytosol] + 1,2-dihexadec-9-enoyl-sn-glycerol 3-phosphate [periplasm]
   Genes: msbA [b0914]

412. Phosphatidate phosphatase (periplasmic, n-C16:1) (No1)
   H2O [periplasm] + 1,2-dihexadec-9-enoyl-sn-glycerol 3-phosphate [periplasm] + 9.5785e-07 prot_P0A924 [cytosol] => 1,2-Diacyl-sn-glycerol (dihexadec-9-enoyl, n-C16:1) [periplasm] + Phosphate [periplasm]
   Genes: pgpB [b1278]

413. Phospholipase A2 (phosphatidate, n-C16:1) (periplasm) (No1)
   H2O [periplasm] + 1,2-dihexadec-9-enoyl-sn-glycerol 3-phosphate [periplasm] + 3.3069e-06 prot_P0A921 [cytosol] => H+ [periplasm] + 1-hexadec-9-enoyl-sn-glycerol 3-phosphate [periplasm] + Hexadecenoate (n-C16:1) [periplasm]
   Genes: pldA [b3821]

414. Lysophospholipase L1 (2-acylglycerophosphotidate, n-C16:1) (periplasm) (No1)
   H2O [periplasm] + 1-hexadec-9-enoyl-sn-glycerol 3-phosphate [periplasm] + 2.4582e-08 prot_P0ADA1 [cytosol] => H+ [periplasm] + Glycerol 3-phosphate [periplasm] + Hexadecenoate (n-C16:1) [periplasm]
   Genes: tesA [b0494]

415. Phospholipase A1 (phosphatidate, n-C16:1) (periplasm) (No1)
   H2O [periplasm] + 1,2-dihexadec-9-enoyl-sn-glycerol 3-phosphate [periplasm] + 3.3069e-06 prot_P0A921 [cytosol] => 2-hexadec-9-enoyl-sn-glycerol 3-phosphate [periplasm] + Hexadecenoate (n-C16:1) [periplasm]
   Genes: pldA [b3821]

416. Phosphatidate transport via ABC system (n-C18:0, periplasm) (No1)
   ATP [cytosol] + H2O [cytosol] + 1,2-dioctadecanoyl-sn-glycerol 3-phosphate [cytosol] + 9.7466e-07 prot_P60752 [cytosol] => H+ [cytosol] + ADP [cytosol] + Phosphate [cytosol] + 1,2-dioctadecanoyl-sn-glycerol 3-phosphate [periplasm]
   Genes: msbA [b0914]

417. Phosphatidate phosphatase (periplasmic, n-C18:0) (No1)
   H2O [periplasm] + 1,2-dioctadecanoyl-sn-glycerol 3-phosphate [periplasm] + 9.5785e-07 prot_P0A924 [cytosol] => 1,2-Diacyl-sn-glycerol (dioctadecanoyl, n-C18:0) [periplasm] + Phosphate [periplasm]
   Genes: pgpB [b1278]

418. Phospholipase A2 (phosphatidate, n-C18:0) (periplasm) (No1)
   H2O [periplasm] + 1,2-dioctadecanoyl-sn-glycerol 3-phosphate [periplasm] + 3.3069e-06 prot_P0A921 [cytosol] => 1-octadecanoyl-sn-glycerol 3-phosphate [periplasm] + H+ [periplasm] + Octadecanoate (n-C18:0) [periplasm]
   Genes: pldA [b3821]

419. Lysophospholipase L1 (2-acylglycerophosphotidate, n-C18:0) (periplasm) (No1)
   1-octadecanoyl-sn-glycerol 3-phosphate [periplasm] + H2O [periplasm] + 2.4582e-08 prot_P0ADA1 [cytosol] => H+ [periplasm] + Octadecanoate (n-C18:0) [periplasm] + Glycerol 3-phosphate [periplasm]
   Genes: tesA [b0494]

420. Phospholipase A1 (phosphatidate, n-C18:0) (periplasm) (No1)
   H2O [periplasm] + 1,2-dioctadecanoyl-sn-glycerol 3-phosphate [periplasm] + 3.3069e-06 prot_P0A921 [cytosol] => Octadecanoate (n-C18:0) [periplasm] + 2-octadecanoyl-sn-glycerol 3-phosphate [periplasm]
   Genes: pldA [b3821]

421. Phosphatidylglycerol phosphate phosphatase (periplasm, n-C16:1) (No1)
   1.1574e-05 prot_P18200 [cytosol] + pmet_PGPP161pp [periplasm] => Phosphatidylglycerol (dihexadec-9-enoyl, n-C16:1) [periplasm] + Phosphate [periplasm]
   Genes: pgpA [b0418]

422. Phosphatidylglycerol phosphate phosphatase (periplasm, n-C16:1) (No2)
   9.5785e-07 prot_P0A924 [cytosol] + pmet_PGPP161pp [periplasm] => Phosphatidylglycerol (dihexadec-9-enoyl, n-C16:1) [periplasm] + Phosphate [periplasm]
   Genes: pgpB [b1278]

423. Phosphatidylethanolamine transport via ABC system (n-C12:0, periplasm) (No1)
   ATP [cytosol] + Phosphatidylethanolamine (didodecanoyl, n-C12:0) [cytosol] + H2O [cytosol] + 9.7466e-07 prot_P60752 [cytosol] => H+ [cytosol] + ADP [cytosol] + Phosphatidylethanolamine (didodecanoyl, n-C12:0) [periplasm] + Phosphate [cytosol]
   Genes: msbA [b0914]

424. Phospholipase A1 (phosphatidylethanolamine, n-C12:0) (periplasm) (No1)
   H2O [periplasm] + Phosphatidylethanolamine (didodecanoyl, n-C12:0) [periplasm] + 3.3069e-06 prot_P0A921 [cytosol] => H+ [periplasm] + Dodecanoate (n-C12:0) [periplasm] + 2-Acyl-sn-glycero-3-phosphoethanolamine (n-C12:0) [periplasm]
   Genes: pldA [b3821]

425. Phospholipase A2 (phosphatidylethanolamine, n-C12:0) (periplasm) (No1)
   H2O [periplasm] + Phosphatidylethanolamine (didodecanoyl, n-C12:0) [periplasm] + 3.3069e-06 prot_P0A921 [cytosol] => H+ [periplasm] + 1-Acyl-sn-glycero-3-phosphoethanolamine (n-C12:0) [periplasm] + Dodecanoate (n-C12:0) [periplasm]
   Genes: pldA [b3821]

426. Lysophospholipase L1 (2-acylglycerophosphoethanolamine, n-C12:0) (periplasm) (No1)
   H2O [periplasm] + 1-Acyl-sn-glycero-3-phosphoethanolamine (n-C12:0) [periplasm] + 2.4582e-08 prot_P0ADA1 [cytosol] => H+ [periplasm] + Sn-Glycero-3-phosphoethanolamine [periplasm] + Dodecanoate (n-C12:0) [periplasm]
   Genes: tesA [b0494]

427. Phosphatidylethanolamine transport via ABC system (n-C18:0, periplasm) (No1)
   ATP [cytosol] + H2O [cytosol] + Phosphatidylethanolamine (dioctadecanoyl, n-C18:0) [cytosol] + 9.7466e-07 prot_P60752 [cytosol] => H+ [cytosol] + ADP [cytosol] + Phosphate [cytosol] + Phosphatidylethanolamine (dioctadecanoyl, n-C18:0) [periplasm]
   Genes: msbA [b0914]

428. Phospholipase A1 (phosphatidylethanolamine, n-C18:0) (periplasm) (No1)
   H2O [periplasm] + Phosphatidylethanolamine (dioctadecanoyl, n-C18:0) [periplasm] + 3.3069e-06 prot_P0A921 [cytosol] => H+ [periplasm] + Octadecanoate (n-C18:0) [periplasm] + 2-Acyl-sn-glycero-3-phosphoethanolamine (n-C18:0) [periplasm]
   Genes: pldA [b3821]

429. Phospholipase A2 (phosphatidylethanolamine, n-C18:0) (periplasm) (No1)
   H2O [periplasm] + Phosphatidylethanolamine (dioctadecanoyl, n-C18:0) [periplasm] + 3.3069e-06 prot_P0A921 [cytosol] => H+ [periplasm] + Octadecanoate (n-C18:0) [periplasm] + 1-Acyl-sn-glycero-3-phosphoethanolamine (n-C18:0) [periplasm]
   Genes: pldA [b3821]

430. Lysophospholipase L1 (2-acylglycerophosphoethanolamine, n-C18:0) (periplasm) (No1)
   H2O [periplasm] + 1-Acyl-sn-glycero-3-phosphoethanolamine (n-C18:0) [periplasm] + 2.4582e-08 prot_P0ADA1 [cytosol] => H+ [periplasm] + Sn-Glycero-3-phosphoethanolamine [periplasm] + Octadecanoate (n-C18:0) [periplasm]
   Genes: tesA [b0494]

431. Thiol:disulfide reductase (DsbC) (No1)
   Fused thiol:disulfide interchange protein (reduced) [cytosol] + Protein disulfide isomerase II (oxidized) [periplasm] + 7.716e-05 prot_P0AEG6 [cytosol] + 7.716e-05 prot_P36655 [cytosol] => Fused thiol:disulfide interchange protein (oxidized) [cytosol] + Protein disulfide isomerase II (reduced) [periplasm]
   Genes: dsbC [b2893] and dsbD [b4136]

432. Murein lytic transglycosylase (murein4p3p) (periplasm) (No1)
   3.2039e-07 prot_P0AEZ7 [cytosol] + pmet_MLTGY2pp [periplasm] => N-Acetyl-D-glucosamine(anhydrous)N-Acetylmuramyl-tetrapeptide [periplasm] + N-Acetyl-D-glucosamine(anhydrous)N-Acetylmuramyl-tripeptide [periplasm]
   Genes: mltD [b0211]

433. Murein lytic transglycosylase (murein4p3p) (periplasm) (No2)
   3.2039e-07 prot_P0C960 [cytosol] + pmet_MLTGY2pp [periplasm] => N-Acetyl-D-glucosamine(anhydrous)N-Acetylmuramyl-tetrapeptide [periplasm] + N-Acetyl-D-glucosamine(anhydrous)N-Acetylmuramyl-tripeptide [periplasm]
   Genes: emtA [b1193]

434. Murein lytic transglycosylase (murein4p3p) (periplasm) (No3)
   3.2039e-07 prot_P0A935 [cytosol] + pmet_MLTGY2pp [periplasm] => N-Acetyl-D-glucosamine(anhydrous)N-Acetylmuramyl-tetrapeptide [periplasm] + N-Acetyl-D-glucosamine(anhydrous)N-Acetylmuramyl-tripeptide [periplasm]
   Genes: mltA [b2813]

435. Murein lytic transglycosylase (murein4p3p) (periplasm) (No4)
   3.2039e-07 prot_P0C066 [cytosol] + pmet_MLTGY2pp [periplasm] => N-Acetyl-D-glucosamine(anhydrous)N-Acetylmuramyl-tetrapeptide [periplasm] + N-Acetyl-D-glucosamine(anhydrous)N-Acetylmuramyl-tripeptide [periplasm]
   Genes: mltC [b2963]

436. Murein lytic transglycosylase (murein4p3p) (periplasm) (No5)
   3.2039e-07 prot_P0AGC3 [cytosol] + pmet_MLTGY2pp [periplasm] => N-Acetyl-D-glucosamine(anhydrous)N-Acetylmuramyl-tetrapeptide [periplasm] + N-Acetyl-D-glucosamine(anhydrous)N-Acetylmuramyl-tripeptide [periplasm]
   Genes: slt [b4392]

437. Murein lytic transglycosylase (murein4p3p) (periplasm) (No6)
   3.2039e-07 prot_P41052 [cytosol] + pmet_MLTGY2pp [periplasm] => N-Acetyl-D-glucosamine(anhydrous)N-Acetylmuramyl-tetrapeptide [periplasm] + N-Acetyl-D-glucosamine(anhydrous)N-Acetylmuramyl-tripeptide [periplasm]
   Genes: mltB [b2701]

438. Murein lytic transglycosylase (murein4p3p) (periplasm) (No7)
   3.2039e-07 prot_P0AGC5 [cytosol] + pmet_MLTGY2pp [periplasm] => N-Acetyl-D-glucosamine(anhydrous)N-Acetylmuramyl-tetrapeptide [periplasm] + N-Acetyl-D-glucosamine(anhydrous)N-Acetylmuramyl-tripeptide [periplasm]
   Genes: mltF [b2558]

439. Murein lytic transglycosylase (murein4p3p) (periplasm) (No8)
   3.2039e-07 prot_P28306 [cytosol] + pmet_MLTGY2pp [periplasm] => N-Acetyl-D-glucosamine(anhydrous)N-Acetylmuramyl-tetrapeptide [periplasm] + N-Acetyl-D-glucosamine(anhydrous)N-Acetylmuramyl-tripeptide [periplasm]
   Genes: mltG [b1097]

440. Murein lytic transglycosylase (murein4px4p4p) (periplasm) (No1)
   3.2039e-07 prot_P0AEZ7 [cytosol] + pmet_MLTGY4pp [periplasm] => N-Acetyl-D-glucosamine(anhydrous)N-Acetylmuramyl-tetrapeptide [periplasm] + Two disacharide linked murein units, tetrapeptide corsslinked tetrapeptide (A2pm->D-ala) (middle of chain) [periplasm]
   Genes: mltD [b0211]

441. Murein lytic transglycosylase (murein4px4p4p) (periplasm) (No2)
   3.2039e-07 prot_P0C066 [cytosol] + pmet_MLTGY4pp [periplasm] => N-Acetyl-D-glucosamine(anhydrous)N-Acetylmuramyl-tetrapeptide [periplasm] + Two disacharide linked murein units, tetrapeptide corsslinked tetrapeptide (A2pm->D-ala) (middle of chain) [periplasm]
   Genes: mltC [b2963]

442. Murein lytic transglycosylase (murein4px4p4p) (periplasm) (No3)
   3.2039e-07 prot_P41052 [cytosol] + pmet_MLTGY4pp [periplasm] => N-Acetyl-D-glucosamine(anhydrous)N-Acetylmuramyl-tetrapeptide [periplasm] + Two disacharide linked murein units, tetrapeptide corsslinked tetrapeptide (A2pm->D-ala) (middle of chain) [periplasm]
   Genes: mltB [b2701]

443. Murein lytic transglycosylase (murein4px4p4p) (periplasm) (No4)
   3.2039e-07 prot_P0AGC3 [cytosol] + pmet_MLTGY4pp [periplasm] => N-Acetyl-D-glucosamine(anhydrous)N-Acetylmuramyl-tetrapeptide [periplasm] + Two disacharide linked murein units, tetrapeptide corsslinked tetrapeptide (A2pm->D-ala) (middle of chain) [periplasm]
   Genes: slt [b4392]

444. Murein lytic transglycosylase (murein4px4p4p) (periplasm) (No5)
   3.2039e-07 prot_P0A935 [cytosol] + pmet_MLTGY4pp [periplasm] => N-Acetyl-D-glucosamine(anhydrous)N-Acetylmuramyl-tetrapeptide [periplasm] + Two disacharide linked murein units, tetrapeptide corsslinked tetrapeptide (A2pm->D-ala) (middle of chain) [periplasm]
   Genes: mltA [b2813]

445. Murein lytic transglycosylase (murein4px4p4p) (periplasm) (No6)
   3.2039e-07 prot_P0C960 [cytosol] + pmet_MLTGY4pp [periplasm] => N-Acetyl-D-glucosamine(anhydrous)N-Acetylmuramyl-tetrapeptide [periplasm] + Two disacharide linked murein units, tetrapeptide corsslinked tetrapeptide (A2pm->D-ala) (middle of chain) [periplasm]
   Genes: emtA [b1193]

446. Murein lytic transglycosylase (murein4px4p4p) (periplasm) (No7)
   3.2039e-07 prot_P0AGC5 [cytosol] + pmet_MLTGY4pp [periplasm] => N-Acetyl-D-glucosamine(anhydrous)N-Acetylmuramyl-tetrapeptide [periplasm] + Two disacharide linked murein units, tetrapeptide corsslinked tetrapeptide (A2pm->D-ala) (middle of chain) [periplasm]
   Genes: mltF [b2558]

447. Murein lytic transglycosylase (murein4px4p4p) (periplasm) (No8)
   3.2039e-07 prot_P28306 [cytosol] + pmet_MLTGY4pp [periplasm] => N-Acetyl-D-glucosamine(anhydrous)N-Acetylmuramyl-tetrapeptide [periplasm] + Two disacharide linked murein units, tetrapeptide corsslinked tetrapeptide (A2pm->D-ala) (middle of chain) [periplasm]
   Genes: mltG [b1097]

448. Phosphatidylethanolamine transport via ABC system (n-C18:1, periplasm) (No1)
   ATP [cytosol] + Phosphatidylethanolamine (dioctadec-11-enoyl, n-C18:1) [cytosol] + H2O [cytosol] + 9.7466e-07 prot_P60752 [cytosol] => H+ [cytosol] + ADP [cytosol] + Phosphate [cytosol] + Phosphatidylethanolamine (dioctadec-11-enoyl, n-C18:1) [periplasm]
   Genes: msbA [b0914]

449. Phospholipase A1 (phosphatidylethanolamine, n-C18:1) (periplasm) (No1)
   H2O [periplasm] + Phosphatidylethanolamine (dioctadec-11-enoyl, n-C18:1) [periplasm] + 3.3069e-06 prot_P0A921 [cytosol] => Octadecenoate (n-C18:1) [periplasm] + H+ [periplasm] + 2-Acyl-sn-glycero-3-phosphoethanolamine (n-C18:1) [periplasm]
   Genes: pldA [b3821]

450. Phospholipase A2 (phosphatidylethanolamine, n-C18:1) (periplasm) (No1)
   H2O [periplasm] + Phosphatidylethanolamine (dioctadec-11-enoyl, n-C18:1) [periplasm] + 3.3069e-06 prot_P0A921 [cytosol] => Octadecenoate (n-C18:1) [periplasm] + H+ [periplasm] + 1-Acyl-sn-glycero-3-phosphoethanolamine (n-C18:1) [periplasm]
   Genes: pldA [b3821]

451. Lysophospholipase L1 (2-acylglycerophosphoethanolamine, n-C18:1) (periplasm) (No1)
   H2O [periplasm] + 1-Acyl-sn-glycero-3-phosphoethanolamine (n-C18:1) [periplasm] + 2.4582e-08 prot_P0ADA1 [cytosol] => Octadecenoate (n-C18:1) [periplasm] + H+ [periplasm] + Sn-Glycero-3-phosphoethanolamine [periplasm]
   Genes: tesA [b0494]

452. Murein D,D-endopeptidase (murein4px4p) (periplasm) (No1)
   1.7361e-06 prot_P0AFV4 [cytosol] + pmet_MDDEP1pp [periplasm] => Two linked disacharide tetrapeptide murein units (uncrosslinked, middle of chain) [periplasm]
   Genes: mepS [b2175]

453. Murein D,D-endopeptidase (murein4px4p) (periplasm) (No2)
   2.4582e-08 prot_P76190 [cytosol] + pmet_MDDEP1pp [periplasm] => Two linked disacharide tetrapeptide murein units (uncrosslinked, middle of chain) [periplasm]
   Genes: mepH [b1655]

454. Murein D,D-endopeptidase (murein4px4p) (periplasm) (No3)
   2.2222e-05 prot_P0C0T5 [cytosol] + pmet_MDDEP1pp [periplasm] => Two linked disacharide tetrapeptide murein units (uncrosslinked, middle of chain) [periplasm]
   Genes: mepA [b2328]

455. Murein D,D-endopeptidase (murein4px4p) (periplasm) (No4)
   2.4582e-08 prot_P24228 [cytosol] + pmet_MDDEP1pp [periplasm] => Two linked disacharide tetrapeptide murein units (uncrosslinked, middle of chain) [periplasm]
   Genes: dacB [b3182]

456. Murein D,D-endopeptidase (murein4px4p) (periplasm) (No5)
   2.4582e-08 prot_P0AFI5 [cytosol] + pmet_MDDEP1pp [periplasm] => Two linked disacharide tetrapeptide murein units (uncrosslinked, middle of chain) [periplasm]
   Genes: pbpG [b2134]

457. Murein D,D-endopeptidase (murein4px4p) (periplasm) (No6)
   2.2222e-05 prot_P0AFS9 [cytosol] + pmet_MDDEP1pp [periplasm] => Two linked disacharide tetrapeptide murein units (uncrosslinked, middle of chain) [periplasm]
   Genes: mepM [b1856]

458. Murein D,D-endopeptidase (murein4px4p) (periplasm) (No7)
   2.4582e-08 prot_P0AD70 [cytosol] + pmet_MDDEP1pp [periplasm] => Two linked disacharide tetrapeptide murein units (uncrosslinked, middle of chain) [periplasm]
   Genes: ampH [b0376]

459. Murein D,D-endopeptidase (murein3px4p) (periplasm) (No1)
   1.7361e-06 prot_P0AFV4 [cytosol] + pmet_MDDEP2pp [periplasm] => Two linked disacharide tetrapeptide and tripeptide murein units (uncrosslinked, middle of chain) [periplasm]
   Genes: mepS [b2175]

460. Murein D,D-endopeptidase (murein3px4p) (periplasm) (No2)
   2.4582e-08 prot_P76190 [cytosol] + pmet_MDDEP2pp [periplasm] => Two linked disacharide tetrapeptide and tripeptide murein units (uncrosslinked, middle of chain) [periplasm]
   Genes: mepH [b1655]

461. Murein D,D-endopeptidase (murein3px4p) (periplasm) (No3)
   2.2222e-05 prot_P0C0T5 [cytosol] + pmet_MDDEP2pp [periplasm] => Two linked disacharide tetrapeptide and tripeptide murein units (uncrosslinked, middle of chain) [periplasm]
   Genes: mepA [b2328]

462. Murein D,D-endopeptidase (murein3px4p) (periplasm) (No4)
   2.4582e-08 prot_P24228 [cytosol] + pmet_MDDEP2pp [periplasm] => Two linked disacharide tetrapeptide and tripeptide murein units (uncrosslinked, middle of chain) [periplasm]
   Genes: dacB [b3182]

463. Murein D,D-endopeptidase (murein3px4p) (periplasm) (No5)
   2.4582e-08 prot_P0AFI5 [cytosol] + pmet_MDDEP2pp [periplasm] => Two linked disacharide tetrapeptide and tripeptide murein units (uncrosslinked, middle of chain) [periplasm]
   Genes: pbpG [b2134]

464. Murein D,D-endopeptidase (murein3px4p) (periplasm) (No6)
   2.2222e-05 prot_P0AFS9 [cytosol] + pmet_MDDEP2pp [periplasm] => Two linked disacharide tetrapeptide and tripeptide murein units (uncrosslinked, middle of chain) [periplasm]
   Genes: mepM [b1856]

465. Murein D,D-endopeptidase (murein3px4p) (periplasm) (No7)
   2.4582e-08 prot_P0AD70 [cytosol] + pmet_MDDEP2pp [periplasm] => Two linked disacharide tetrapeptide and tripeptide murein units (uncrosslinked, middle of chain) [periplasm]
   Genes: ampH [b0376]

466. Thiol:disulfide reductase (DsbG) (No1)
   Fused thiol:disulfide interchange protein (reduced) [cytosol] + Periplasmic disulfide isomerase/thiol-disulphide oxidase (oxidized) [periplasm] + 7.716e-05 prot_P36655 [cytosol] + 7.716e-05 prot_P77202 [cytosol] => Fused thiol:disulfide interchange protein (oxidized) [cytosol] + Periplasmic disulfide isomerase/thiol-disulphide oxidase (reduced) [periplasm]
   Genes: dsbG [b0604] and dsbD [b4136]

467. Formate dehydrogenase (quinone-8) (periplasm) (arm)
   2 H+ [cytosol] + Ubiquinone-8 [cytosol] + Formate [periplasm] => pmet_FDH4pp [cytosol]
   Genes: (fdoG [b3894] and fdoH [b3893] and fdoI [b3892]) or (fdnI [b1476] and fdnG [b1474] and fdnH [b1475])

468. Formate dehydrogenase (quinone-8) (periplasm) (No1)
   pmet_FDH4pp [cytosol] + 2.5322e-07 prot_P0AAJ5 [cytosol] + 2.5322e-07 prot_P0AEL0 [cytosol] + 2.5322e-07 prot_P32176 [cytosol] => H+ [periplasm] + Ubiquinol-8 [cytosol] + CO2 CO2 [periplasm]
   Genes: fdoG [b3894] and fdoH [b3893] and fdoI [b3892]

469. Formate dehydrogenase (quinone-8) (periplasm) (No2)
   pmet_FDH4pp [cytosol] + 2.3148e-05 prot_P0AAJ3 [cytosol] + 2.3148e-05 prot_P0AEK7 [cytosol] + 2.3148e-05 prot_P24183 [cytosol] => H+ [periplasm] + Ubiquinol-8 [cytosol] + CO2 CO2 [periplasm]
   Genes: fdnI [b1476] and fdnG [b1474] and fdnH [b1475]

470. Arbutin transport via PEP:Pyr PTS (periplasm) (arm)
   Phosphoenolpyruvate [cytosol] + Arbutin C12H16O7 [periplasm] => pmet_ARBTptspp [cytosol]
   Genes: (ptsI [b2416] and bglF [b3722] and ptsH [b2415]) or (ptsI [b2416] and ascF [b2715] and ptsH [b2415])

471. Selenatenate transport via ABC system (periplasm) (arm)
   ATP [cytosol] + Selenate [periplasm] + H2O [cytosol] => pmet_SELabcpp [cytosol]
   Genes: (cysP [b2425] and cysW [b2423] and cysA [b2422] and cysU [b2424]) or (sbp [b3917] and cysW [b2423] and cysA [b2422] and cysU [b2424])

472. Transport of poly-?-1,6-N-acetyl-D-glucosamine (poly-?-1,6-N-acetyl-D-glucosamine synthase) (No1)
   Poly-?-1,6-N-acetyl-D-glucosamine [cytosol] + 3.9683e-06 prot_P69432 [cytosol] + 3.9683e-06 prot_P75905 [cytosol] => Poly-?-1,6-N-acetyl-D-glucosamine [periplasm]
   Genes: pgaD [b1021] and pgaC [b1022]

473. Acid phosphatase (FMN) (No1)
   H2O [periplasm] + FMN C17H19N4O9P [periplasm] + 7.3486e-07 prot_P00634 [cytosol] => Riboflavin [periplasm] + Phosphate [periplasm]
   Genes: phoA [b0383]

474. Selenite ABC transporter (periplasm) (arm)
   Selenite [periplasm] + ATP [cytosol] + H2O [cytosol] => pmet_SLNTabcpp [periplasm]
   Genes: (cysP [b2425] and cysW [b2423] and cysA [b2422] and cysU [b2424]) or (sbp [b3917] and cysW [b2423] and cysA [b2422] and cysU [b2424])

475. Cardiolipin synthase (periplasmic, n-C18:0) (reversible) (No1)
   0.00020886 prot_P0A6H8 [cytosol] + pmet_CLPNS180pp_REV [periplasm] => 2 Phosphatidylglycerol (dioctadecanoyl, n-C18:0) [periplasm]
   Genes: clsA [b1249]

476. Cardiolipin synthase (periplasmic, n-C18:0) (reversible) (No2)
   0.00020886 prot_P0AA84 [cytosol] + pmet_CLPNS180pp_REV [periplasm] => 2 Phosphatidylglycerol (dioctadecanoyl, n-C18:0) [periplasm]
   Genes: clsB [b0789]

477. Cardiolipin synthase (periplasmic, n-C18:1) (reversible) (No1)
   0.00020886 prot_P0A6H8 [cytosol] + pmet_CLPNS181pp_REV [periplasm] => 2 Phosphatidylglycerol (dioctadec-11-enoyl, n-C18:1) [periplasm]
   Genes: clsA [b1249]

478. Cardiolipin synthase (periplasmic, n-C18:1) (reversible) (No2)
   0.00020886 prot_P0AA84 [cytosol] + pmet_CLPNS181pp_REV [periplasm] => 2 Phosphatidylglycerol (dioctadec-11-enoyl, n-C18:1) [periplasm]
   Genes: clsB [b0789]

479. Cardiolipin synthase (periplasmic, n-C12:0) (reversible) (No1)
   0.00020886 prot_P0AA84 [cytosol] + pmet_CLPNS120pp_REV [periplasm] => 2 Phosphatidylglycerol (didodecanoyl, n-C12:0) [periplasm]
   Genes: clsB [b0789]

480. Cardiolipin synthase (periplasmic, n-C12:0) (reversible) (No2)
   0.00020886 prot_P0A6H8 [cytosol] + pmet_CLPNS120pp_REV [periplasm] => 2 Phosphatidylglycerol (didodecanoyl, n-C12:0) [periplasm]
   Genes: clsA [b1249]

481. Cardiolipin synthase (periplasmic, n-C16:0) (reversible) (No1)
   0.00020886 prot_P0AA84 [cytosol] + pmet_CLPNS160pp_REV [periplasm] => 2 Phosphatidylglycerol (dihexadecanoyl, n-C16:0) [periplasm]
   Genes: clsB [b0789]

482. Cardiolipin synthase (periplasmic, n-C16:0) (reversible) (No2)
   0.00020886 prot_P0A6H8 [cytosol] + pmet_CLPNS160pp_REV [periplasm] => 2 Phosphatidylglycerol (dihexadecanoyl, n-C16:0) [periplasm]
   Genes: clsA [b1249]

483. Cardiolipin synthase (periplasmic, n-C16:1) (reversible) (No1)
   0.00020886 prot_P0A6H8 [cytosol] + pmet_CLPNS161pp_REV [periplasm] => 2 Phosphatidylglycerol (dihexadec-9-enoyl, n-C16:1) [periplasm]
   Genes: clsA [b1249]

484. Cardiolipin synthase (periplasmic, n-C16:1) (reversible) (No2)
   0.00020886 prot_P0AA84 [cytosol] + pmet_CLPNS161pp_REV [periplasm] => 2 Phosphatidylglycerol (dihexadec-9-enoyl, n-C16:1) [periplasm]
   Genes: clsB [b0789]

485. Cardiolipin synthase (periplasmic, n-C14:0) (reversible) (No1)
   0.00020886 prot_P0A6H8 [cytosol] + pmet_CLPNS140pp_REV [periplasm] => 2 Phosphatidylglycerol (ditetradecanoyl, n-C14:0) [periplasm]
   Genes: clsA [b1249]

486. Cardiolipin synthase (periplasmic, n-C14:0) (reversible) (No2)
   0.00020886 prot_P0AA84 [cytosol] + pmet_CLPNS140pp_REV [periplasm] => 2 Phosphatidylglycerol (ditetradecanoyl, n-C14:0) [periplasm]
   Genes: clsB [b0789]

487. Cardiolipin synthase (periplasmic, n-C14:1) (reversible) (No1)
   0.00020886 prot_P0A6H8 [cytosol] + pmet_CLPNS141pp_REV [periplasm] => 2 Phosphatidylglycerol (ditetradec-7-enoyl, n-C14:1) [periplasm]
   Genes: clsA [b1249]

488. Cardiolipin synthase (periplasmic, n-C14:1) (reversible) (No2)
   0.00020886 prot_P0AA84 [cytosol] + pmet_CLPNS141pp_REV [periplasm] => 2 Phosphatidylglycerol (ditetradec-7-enoyl, n-C14:1) [periplasm]
   Genes: clsB [b0789]

Subsystem: Transport